# Thiamine metabolism - Chlamydia trachomatis RC-F(s)/852
KEGG pathway cthf00730
Organism: Chlamydia trachomatis RC-F(s)/852 (Prokaryotes > Bacteria > Chlamydiota > Chlamydia)
Derived from the reference map by orthology, which does not show that the pathway is active here.
Class: Metabolism > Metabolism of cofactors and vitamins

## Reactions
Thiamin diphosphate => Thiamin triphosphate. Thiamin diphosphate + ADP <=> Thiamin triphosphate + AMP (R11319, EC 2.7.4.3). Catalysed by adenylate kinase: adk (CTRC852_00690).
D-Glyceraldehyde 3-phosphate + Pyruvate => 1-Deoxy-D-xylulose 5-phosphate. Pyruvate + D-Glyceraldehyde 3-phosphate <=> 1-Deoxy-D-xylulose 5-phosphate + CO2 (R05636, EC 2.2.1.7). Catalysed by 1-deoxy-D-xylulose-5-phosphate synthase: CTRC852_01760.
[Enzyme]-cysteine + L-Cysteine => [Enzyme]-S-sulfanylcysteine. [Enzyme]-cysteine + L-Cysteine <=> [Enzyme]-S-sulfanylcysteine + L-Alanine (R07460, EC 2.8.1.7). Catalysed by cysteine desulfurase: CTRC852_01365, CTRC852_03900.
